One subsystem of Synechocystis sp. PCC 6803_GCF_000009725.1.seed (wupeng1998/PEAR), a genome-scale metabolic model of Synechocystis sp. PCC 6803: 3 reactions and 3 genes.
The model file names no subsystems; reactions are grouped by the subsystem or pathway that their identifiers have in BiGG, VMH, KEGG or MetaCyc, so a group may be only a fragment of its pathway.

reaction | equation | compartment | EC | gene rule | PMID
L-aspartate 1-carboxy-lyase (beta-alanine-forming) | L-Aspartate + H+ => CO2 + beta-Alanine | cytosol | 4.1.1.11, 4.1.1.15 | WP_010873696.1 | -
3-aminopropanal:NAD+ oxidoreductase | NADH + 2 H+ + beta-Alanine <=> H2O + NAD + 3-Aminopropanal | cytosol | 1.2.1.-, 1.2.1.19, 1.2.1.3 | WP_010873792.1 | -
(R)-Pantoate:beta-alanine ligase (AMP-forming) | ATP + beta-Alanine + Pantoate => PPi + AMP + 2 H+ + PAN | cytosol | 6.3.2.1 | WP_010872788.1 | -

Subsystem: beta-Alanine metabolism